Valine, leucine, and isoleucine metabolism in Alistipes nov ERR2221392
Subsystem of AGORA2 Alistipes nov ERR2221392, a genome-scale metabolic model of Alistipes nov ERR2221392, version 2.01. It holds 6 reactions and 2 genes.

1. Isoleucine Transaminase (ILETA), EC 2.6.1.42
   2-Oxoglutarate + L-isoleucine <=> 3-methyl-2-oxopentanoate + L-glutamate  (cytosol)
   Genes: ERR2221392.contigs.RAST.CDS.1700

2. 2-oxoisovalerate dehydrogenase (acylating; 3-methyl-2-oxopentanoate) (OIVD3), EC 1.2.1.25
   3-methyl-2-oxopentanoate + Coenzyme A + Nicotinamide adenine dinucleotide => 2-methylbutanoyl-CoA(4-) + Carbon dioxide + Nicotinamide adenine dinucleotide - reduced  (cytosol)

3. Leucine Transaminase (LEUTA), EC 2.6.1.42, 2.6.1.6, 2.6.1.67
   2-Oxoglutarate + L-leucine <=> 4-methyl-2-oxopentanoate + L-glutamate  (cytosol)
   Genes: ERR2221392.contigs.RAST.CDS.1700

4. 2-oxoisovalerate dehydrogenase (acylating; 4-methyl-2-oxopentaoate) (OIVD1r), EC 1.2.1.25
   4-methyl-2-oxopentanoate + Coenzyme A + Nicotinamide adenine dinucleotide <=> Carbon dioxide + Isovaleryl-CoA + Nicotinamide adenine dinucleotide - reduced  (cytosol)

5. Valine Transaminase (VALTA), EC 2.6.1.42, 2.6.1.6
   2-Oxoglutarate + L-valine <=> 3-methyl-2-oxobutanoate + L-glutamate  (cytosol)
   Genes: ERR2221392.contigs.RAST.CDS.1700

6. Methylmalonyl Coenzyme A Decarboxylase (MMCD), EC 4.1.1.9
   proton + (S)-methylmalonyl-CoA(5-) => Carbon dioxide + Propanoyl-CoA  (cytosol)
   Genes: ERR2221392.contigs.RAST.CDS.779

Genes: ERR2221392.contigs.RAST.CDS.1700, ERR2221392.contigs.RAST.CDS.779